One subsystem of AGORA2 Staphylococcus aureus M0237, a genome-scale metabolic model of Staphylococcus aureus M0237, version 2.01: 3 reactions and 8 genes.

- 2 proton + 2 superoxide → Hydrogen peroxide + O2 in the cytosol. Superoxide Dismutase (EC 1.15.1.1), encoded by (SY5_RS04580 or SY5_RS12125) or (SY5_RS12125 or SY5_RS04580).
- Hydrogen peroxide + Reduced thioredoxin → 2 Water + Oxidized thioredoxin in the cytosol. hydrogen peroxide reductase (thioredoxin) (EC 1.11.1.7), encoded by SY5_RS08240 or SY5_RS08270 or SY5_RS16795 or SY5_RS14135 or SY5_RS10110.
- 2 Hydrogen peroxide → 2 Water + O2 in the cytosol. Hydrogen-Peroxide:Hydrogen-Peroxide Oxidoreductase Ec:1.11.1.6, encoded by SY5_RS11070.

Subsystem: ROS detoxification